# Cardiolipin Biosynthesis CL(14:1(11Z)/14:1(11Z)/14:1(11Z)/24:0) (PW009332)

Organism: Saccharomyces cerevisiae S288C
Source: YMDB

## Reactions of these enzymes among the pathway's metabolites
1. PA(14:1(11Z)/14:1(11Z)) + Hydrogen Ion + Cytidine triphosphate => Pyrophosphate + CDP-DG(14:1(11Z)/14:1(11Z)); enzyme: Phosphatidate cytidylyltransferase (CDS1), Phosphatidate cytidylyltransferase, mitochondrial (TAM41)
2. CDP-DG(14:1(11Z)/14:1(11Z)) + Glycerol 3-phosphate => PGP(16:0/16:0) + Hydrogen Ion + Cytidine monophosphate; enzyme: CDP-diacylglycerol--glycerol-3-phosphate 3-phosphatidyltransferase (PGS1)
3. PGP(16:0/16:0) + water => phosphate + PG(16:0/16:0); enzyme: Phosphatidylglycerophosphatase GEP4, mitochondrial (GEP4)
4. PG(16:0/16:0) + CDP-DG(14:1(11Z)/24:0) => Cytidine monophosphate + Hydrogen Ion + CL(14:1(11Z)/14:1(11Z)/14:1(11Z)/24:0); enzyme: Cardiolipin synthase (CRD1)
5. CL(14:1(11Z)/14:1(11Z)/14:1(11Z)/24:0) => 1-MLCL(0:0/16:0/16:0/16:0); enzyme: Cld1p (N1P9W4)
6. 2-MLCL(16:0/16:0/16:0/0:0) => CL(14:1(11Z)/14:1(11Z)/14:1(11Z)/24:0); enzyme: Taz1p (N1NWI7)

## Proteins
Probable 1-acyl-sn-glycerol-3-phosphate acyltransferase (SLC1, YDL052C, P33333); Glycerol-3-phosphate O-acyltransferase 1 (GPT1, YBL011W, P32784); Glycerol-3-phosphate O-acyltransferase 2 (GPT2, YKR067W, P36148); Lysophospholipid acyltransferase (ALE1, YOR175C, Q08548); CDP-diacylglycerol--glycerol-3-phosphate 3-phosphatidyltransferase (PGS1, YCL004W, P25578); Phosphatidate cytidylyltransferase (CDS1, YBR029C, P38221); Cardiolipin synthase (CRD1, YDL142C, Q07560); Lipase 5 (TGL5, YOR081C, Q12043); Lipase 4 (TGL4, YKR089C, P36165); Phosphatidylglycerophosphatase GEP4, mitochondrial (GEP4, YHR100C, P38812); Taz1p (N1NWI7); Cld1p (N1P9W4); Mitochondrial distribution and morphology protein 35 (MDM35, YKL053C-A, O60200); Mitochondrial distribution and morphology protein 10 (MDM10, YAL010C, P18409); Maintenance of mitochondrial morphology protein 1 (MMM1, YLL006W, P41800); Mitochondrial distribution and morphology protein 34 (MDM34, YGL219C, P53083); Phosphatidate cytidylyltransferase, mitochondrial (TAM41, YGR046W, P53230); Protein UPS1, mitochondrial (UPS1, YLR193C, Q05776); Lysophosphatidic acid:oleoyl-CoA acyltransferase 1 (LOA1, YPR139C, Q06508); Mitochondrial distribution and morphology protein 12 (MDM12, YOL009C, Q92328)

## Metabolites
Coenzyme A; Glycerol 3-phosphate; Pyrophosphate; LPA(16:0/0:0); Cytidine triphosphate; Palmityl-CoA; Dihydroxyacetone phosphate; Cytidine monophosphate; NADPH; NADP; hexadec-2-enoyl-CoA; palmitoyl-CoA; hydron; water; phosphate; PA(16:0/16:1(9Z)); CL(14:1(11Z)/14:1(11Z)/14:1(11Z)/24:0); 1-MLCL(0:0/16:0/16:0/16:0); 2-MLCL(16:0/16:0/16:0/0:0); CDP-DG(14:1(11Z)/14:1(11Z)); CDP-DG(14:1(11Z)/24:0); PA(14:1(11Z)/14:1(11Z)); PGP(16:0/16:0); PG(16:0/16:0); Glycerone phosphate